One subsystem of Rectum.out.p_ctg.gfa.seq.fa.len.linear.fa.bin.313 (ParkinsonLab/ChickenGIT_modeling), a genome-scale metabolic model of an organism or community that the file does not name: 7 reactions and 1 gene.

- 2-Oxoglutarate + L-Aspartate ⇌ L-Glutamate + Oxaloacetate in the cytosol. L-Aspartate:2-oxoglutarate aminotransferase (EC 2.6.1.1), encoded by Rectum_out_p_ctg_gfa_seq_fa_len_linear_f_254563_255711. KEGG R00355; MetaNetX MNXR96079.
- 2-Oxoglutarate + L-Phenylalanine ⇌ L-Glutamate + Phenylpyruvate in the cytosol. L-Phenylalanine:2-oxoglutarate aminotransferase (EC 2.6.1.1, 2.6.1.57, 2.6.1.27), encoded by Rectum_out_p_ctg_gfa_seq_fa_len_linear_f_254563_255711. MetaNetX MNXR102631.
- 2-Oxoglutarate + L-Tyrosine ⇌ L-Glutamate + p-hydroxyphenylpyruvate in the cytosol. L-Tyrosine:2-oxoglutarate aminotransferase (EC 2.6.1.1), encoded by Rectum_out_p_ctg_gfa_seq_fa_len_linear_f_254563_255711. KEGG R00734; MetaNetX MNXR105000.
- 2-Oxoglutarate + L-Cysteine ⇌ L-Glutamate + Mercaptopyruvate in the cytosol. L-Cysteine:2-oxoglutarate aminotransferase (EC 2.6.1.1), encoded by Rectum_out_p_ctg_gfa_seq_fa_len_linear_f_254563_255711. KEGG R00895, R00896; MetaNetX MNXR96990.
- 2-Oxoglutarate + L-Cysteate ⇌ L-Glutamate + 3-Sulfopyruvate in the cytosol. L-Cysteate:2-oxoglutarate aminotransferase (EC 2.6.1.1), encoded by Rectum_out_p_ctg_gfa_seq_fa_len_linear_f_254563_255711. KEGG R02433; MetaNetX MNXR95161.
- 2-Oxoglutarate + 3-Sulfinoalanine ⇌ L-Glutamate + 3-Sulfinopyruvate in the cytosol. 3-Sulfino-L-alanine:2-oxoglutarate aminotransferase (EC 2.6.1.1), encoded by Rectum_out_p_ctg_gfa_seq_fa_len_linear_f_254563_255711. KEGG R02619; MetaNetX MNXR107620.
- 2-Oxoglutarate + (2S,4R)-2-amino-4-hydroxypentanedioate ⇌ L-Glutamate + (2R)-2-hydroxy-4-oxopentanedioate in the cytosol. L-erythro-4-Hydroxyglutamate:2-oxoglutarate aminotransferase (EC 2.6.1.1), encoded by Rectum_out_p_ctg_gfa_seq_fa_len_linear_f_254563_255711.

Subsystem: L-aspartate biosynthesis